Ubiquinone and other terpenoid-quinone biosynthesis in Aequorivita sublithincola (strain DSM 14238 / LMG 21431 / ACAM 643 / 9-3)
Subsystem of Path2Models BMID000000142347, a genome-scale metabolic model of Aequorivita sublithincola (strain DSM 14238 / LMG 21431 / ACAM 643 / 9-3). It holds 14 reactions and 12 genes.
The model assigns no subsystems; reactions are grouped by the KEGG pathway of their KEGG reaction, so a group may be only a fragment of its pathway. Arrows are two-way because the pipeline did not curate directions.

reaction | equation | compartment | EC | gene rule | PMID
4-(2-carboxyphenyl)-4-oxobutanoyl-CoA dehydratase (cyclizing) | H2O + 1,4-dihydroxy-2-naphthoyl-CoA(4-) <-> H(+) + 4-(2'-carboxyphenyl)-4-oxobutyryl-CoA | intracellular | 4.1.3.36 | Aeqsu_2589 | -
O-Succinylbenzoate:CoA ligase (AMP-forming) | diphosphate(3-) + AMP + 4-(2'-carboxyphenyl)-4-oxobutyryl-CoA <-> CoA + 2-succinatobenzoate + ATP | intracellular | 6.2.1.26 | Aeqsu_2354 | -
chorismate hydroxymutase | chorismate(2-) <-> isochorismate(2-) | intracellular | 5.4.4.2, 5.4.99.6 | Aeqsu_2583 | -
2-succinyl-5-enolpyruvyl-6-hydroxy-3-cyclohexene-1-carboxylate synthase | H(+) + 2-oxoglutarate + isochorismate(2-) <-> CO(2) + 2-succinyl-5-enolpyruvyl-6-hydroxy-3-cyclohexene-1-carboxylate | intracellular | 2.2.1.9 | Aeqsu_2584 | -
4-Hydroxyphenylpyruvate:oxygen oxidoreductase (hydroxylating,decarboxylating) | CO(2) + homogentisate <-> 3-(4-hydroxyphenyl)pyruvate + dioxygen | intracellular | 1.13.11.27 | Aeqsu_1494 | -
L-tyrosine:2-oxoglutarate aminotransferase | 2-oxoglutarate + L-tyrosine zwitterion <-> 3-(4-hydroxyphenyl)pyruvate + L-glutamate | intracellular | 2.6.1.1, 2.6.1.5, 2.6.1.57, 2.6.1.9 | Aeqsu_0451 or Aeqsu_0519 or Aeqsu_2665 | -
all-trans-polyprenyl diphosphate:1,4-dihydroxy-2-naphthoate polyprenyltransferase | 1,4-dihydroxy-2-naphthoate + all-trans-Octaprenyl diphosphate <-> diphosphate(3-) + CO(2) + 2-Demethylmenaquinone | intracellular | 2.5.1.74 | Aeqsu_2350 | -
S-adenosyl-L-methione:demethylmenaquinone methyltransferase | H(+) + S-adenosyl-L-homocysteine + Menaquinone <-> S-adenosyl-L-methionine + 2-Demethylmenaquinone | intracellular | 2.1.1.163 | Aeqsu_0524 | -
R06859 | H(+) + Phylloquinone + S-adenosyl-L-homocysteine <-> S-adenosyl-L-methionine + demethylphylloquinone | intracellular | 2.1.1.163 | Aeqsu_0524 | -
R06858 | 1,4-dihydroxy-2-naphthoate + Phytyl diphosphate <-> diphosphate(3-) + CO(2) + demethylphylloquinone | intracellular | 2.5.1.- | Aeqsu_2350 | -
Polyisopentenylpyrolinate:4-hydroxybenzoate nonaprenyltransferase | H(+) + diphosphate(3-) + 4-Hydroxy-3-polyprenylbenzoate <-> 4-hydroxybenzoate + all-trans-Polyprenyl diphosphate | intracellular | 2.5.1.-, 2.5.1.39 | Aeqsu_1676 or Aeqsu_2986 | -
all-trans-octaprenyl-diphosphate:4-hydroxybenzoate 3-octaprenyltransferase | 4-hydroxybenzoate + all-trans-Octaprenyl diphosphate <-> diphosphate(3-) + 4-hydroxy-3-octaprenylbenzoate | intracellular | 2.5.1.-, 2.5.1.39 | Aeqsu_1676 or Aeqsu_2986 | -
R08774 | S-adenosyl-L-homocysteine + 2-Polyprenyl-3-methyl-6-methoxy-1,4-benzoquinone <-> S-adenosyl-L-methionine + 2-Polyprenyl-6-methoxy-1,4-benzoquinone | intracellular | 2.1.1.201 | Aeqsu_0524 | -
methyltransferase | H(+) + S-adenosyl-L-homocysteine + 2-Octaprenyl-3-methyl-6-methoxy-1,4-benzoquinone <-> S-adenosyl-L-methionine + 6-methoxy-2-octaprenyl-1,4-benzoquinone | intracellular | 2.1.1.163, 2.1.1.201 | Aeqsu_0524 | -